A KEGG organism pathway
Organism: Chlamydia psittaci NJ1 (Prokaryotes > Bacteria > Chlamydiota > Chlamydia)
Derived from the reference map by orthology, which does not show that the pathway is active here.

## Reaction sequence 1 (genes listed for only part of it)
1. GTP => 2,5-Diamino-6-(5-phospho-D-ribosylamino)pyrimidin-4(3H)-one. GTP + 4 H2O <=> Formate + 2,5-Diamino-6-(5-phospho-D-ribosylamino)pyrimidin-4(3H)-one + 2 Orthophosphate (R00425, EC 3.5.4.25). Catalysed by 3,4-dihydroxy 2-butanone 4-phosphate synthase / GTP cyclohydrolase II: ribB (B712_0961).
2. 2,5-Diamino-6-(5-phospho-D-ribosylamino)pyrimidin-4(3H)-one => 5-Amino-6-(5'-phosphoribosylamino)uracil. 2,5-Diamino-6-(5-phospho-D-ribosylamino)pyrimidin-4(3H)-one + H2O <=> 5-Amino-6-(5'-phosphoribosylamino)uracil + Ammonia (R03459, EC 3.5.4.26). Catalysed by diaminohydroxyphosphoribosylaminopyrimidine deaminase / 5-amino-6-(5-phosphoribosylamino)uracil reductase: ribD (B712_0962).
3. 5-Amino-6-(5'-phosphoribosylamino)uracil => 5-Amino-6-(5'-phospho-D-ribitylamino)uracil. 5-Amino-6-(5'-phospho-D-ribitylamino)uracil + NADP+ <=> 5-Amino-6-(5'-phosphoribosylamino)uracil + NADPH + H+ (R03458, EC 1.1.1.193). Catalysed by diaminohydroxyphosphoribosylaminopyrimidine deaminase / 5-amino-6-(5-phosphoribosylamino)uracil reductase: ribD.
4. 5-Amino-6-(5'-phospho-D-ribitylamino)uracil => 5-Amino-6-(1-D-ribitylamino)uracil. Reaction R07280. No gene is listed for this step.
5. New starting compound: D-Ribulose 5-phosphate => L-3,4-Dihydroxybutan-2-one 4-phosphate. D-Ribulose 5-phosphate <=> L-3,4-Dihydroxybutan-2-one 4-phosphate + Formate (R07281, EC 4.1.99.12). Catalysed by 3,4-dihydroxy 2-butanone 4-phosphate synthase / GTP cyclohydrolase II: ribB.
6. 5-Amino-6-(1-D-ribitylamino)uracil + L-3,4-Dihydroxybutan-2-one 4-phosphate => 6,7-Dimethyl-8-(D-ribityl)lumazine. 5-Amino-6-(1-D-ribitylamino)uracil + L-3,4-Dihydroxybutan-2-one 4-phosphate <=> 6,7-Dimethyl-8-(D-ribityl)lumazine + 2 H2O + Orthophosphate (R04457, EC 2.5.1.78). Catalysed by 6,7-dimethyl-8-ribityllumazine synthase: ribH (B712_0960).
7. 6,7-Dimethyl-8-(D-ribityl)lumazine => Riboflavin. 2 6,7-Dimethyl-8-(D-ribityl)lumazine <=> Riboflavin + 5-Amino-6-(1-D-ribitylamino)uracil (R00066, EC 2.5.1.9). Catalysed by riboflavin synthase: ribE (B712_0242).
8. Riboflavin => FMN. ATP + Riboflavin <=> ADP + FMN (R00549, EC 2.7.1.26). Catalysed by riboflavin kinase / FMN adenylyltransferase: ribF (B712_0506).
9. FMN => FAD. ATP + FMN <=> Diphosphate + FAD (R00161, EC 2.7.7.2). Catalysed by riboflavin kinase / FMN adenylyltransferase: ribF.

## Further reactions
Dimethylallyl phosphate + Reduced FMN => Prenylated FMNH2. Dimethylallyl phosphate + Reduced FMN <=> Prenylated FMNH2 + Orthophosphate (R11225, EC 2.5.1.129). Catalysed by flavin prenyltransferase: B712_0564.
Prenol => Dimethylallyl phosphate. Prenol + ATP <=> Dimethylallyl phosphate + ADP (R12897, EC 2.7.1.-). Catalysed by hydroxyethylthiazole kinase: B712_0233.

The pathway described above: Riboflavin metabolism - Chlamydia psittaci NJ1
KEGG pathway cpsn00740
Class: Metabolism > Metabolism of cofactors and vitamins
